One subsystem of 487.517 (emmamglass/PATHGENN), a genome-scale metabolic model of Neisseria meningitidis: 20 reactions and 22 genes.
The model file names no subsystems; reactions are grouped by the subsystem or pathway that their identifiers have in BiGG, VMH, KEGG or MetaCyc, so a group may be only a fragment of its pathway.
The model names genes by KEGG entries, such as nmx:NMA510612_0435. These are probably homologs, not this organism's own genes.

1. D-Glycero-Alpha-D-Manno-Heptose 1,7-Bisphosphate 7-Phosphohydrolase, EC 3.1.3.83
   (5R)-5-[(1R)-1-hydroxy-2-(phosphonatooxy)ethyl]-1-O-phosphonato-alpha-D-lyxopyranose + H2O <-> 1-O-phosphonato-D-glycero-alpha-D-manno-heptopyranose + Phosphate  (cytosol)
   Genes: nmx:NMA510612_0435

2. 2-Dehydro-3-deoxy-D-octonate-8-phosphate, EC 2.5.1.55, 4.1.2.16
   D-Arabinose5-phosphate + H2O + Phosphoenolpyruvate -> Phosphate + 3-Deoxy-D-manno-octulosonate8-phosphate  (cytosol)
   Genes: nma:NMA1493

3. 3-Deoxy-Manno-Octulosonate-8-Phosphatase, EC 3.1.3.45
   3-Deoxy-D-manno-octulosonate8-phosphate + H2O -> KDO + Phosphate  (cytosol)
   Genes: nmp:NMBB_0394

4. CTP:3-deoxy-D-manno-octulosonate cytidylyltransferase, EC 2.7.7.38
   CTP + KDO -> CMP-KDO + PPi + H+  (cytosol)
   Genes: lyj:FKV23_08795 or nma:NMA0875

5. Cmp-3-Deoxy-D-Manno-Oct-2-Ulosonate:(Kdo)-Lipid Iva 3-Deoxy-D-Manno-Oct-2-Ulosonate Transferase, EC 2.4.99.13
   KDO-lipid IV(A) + CMP-KDO <-> kdo2-lipid iva + CMP + H+  (cytosol)
   Genes: nma:NMA0261 or hor:Hore_18890

6. LAUROYLACYLTRAN-RXN, EC 2.3.1.-, 2.3.1.241
   kdo2-lipid iva + Dodecanoyl-ACP <-> Lauroyl-KDO2-lipid IV(A) + ACP  (cytosol)
   Genes: nmw:NMAA_1131 or nmw:NMAA_0342

7. Endotoxin Synthesis (myristoyl transferase), EC 2.3.1.-
   kdo2-lipid a + ACP <-> Lauroyl-KDO2-lipid IV(A) + Myristoyl-ACP  (cytosol)
   Genes: btrh:F543_17070

8. (3R)-3-Hydroxymyristoyl-[Acyl-Carrier Protein]:Udp-3-O-[(3R)-3-Hydroxymyristoyl]-Alpha-D-Glucosamine N-Acetyltransferase, EC 2.3.1.191
   UDP-2,3-bis(3-hydroxytetradecanoyl)glucosamine + ACP <-> UDP-3-O-(beta-hydroxymyristoyl)-D-glucosamine + HMA  (cytosol)
   Genes: nma:NMA0087

9. LpxC deacetylase, EC 3.5.1.108
   UDP-3-O-(beta-hydroxymyristoyl)-N-acetylglucosamine + H2O <-> Acetate + UDP-3-O-(beta-hydroxymyristoyl)-D-glucosamine  (cytosol)
   Genes: bip:Bint_0589 or nma:NMA0263

10. (R)-3-Hydroxytetradecanoly-[Acyl-Carrier-Protein]:Udp-N-Acetyl-Glucosamine 3-O-(3-Hydroxytetradecanoyl)Transferase, EC 2.3.1.129
   UDP-N-acetylglucosamine + H+ + HMA <-> UDP-3-O-(beta-hydroxymyristoyl)-N-acetylglucosamine + ACP  (cytosol)
   Genes: nmw:NMAA_1801

11. Cmp-3-Deoxy-D-Manno-Oct-2-Ulosonate:Lipid Iva 3-Deoxy-D-Manno-Oct-2-Ulosonate Transferase, EC 2.4.99.12
   Lipid IV(A) + CMP-KDO <-> KDO-lipid IV(A) + CMP + H+  (cytosol)
   Genes: nma:NMA0261 or hor:Hore_18890

12. sedoheptulose 7-phosphate isomerase, EC 5.3.1.28
   Sedoheptulose7-phosphate <-> D-Glycero-D-manno-heptose7-phosphate  (cytosol)
   Genes: nme:NMB2090

13. D-glycero-D-manno-heptose 7-phosphate kinase, EC 2.7.1.167
   D-Glycero-D-manno-heptose7-phosphate + ATP <-> ADP + H+ + D-Glycero-D-manno-heptose1-7-bisphosphate  (cytosol)
   Genes: nme:NMB0825

14. D-Glycero-Beta-D-Manno-Heptose 1,7-Bisphosphate 7-Phosphohydrolase, EC 3.1.3.82
   D-Glycero-D-manno-heptose1-7-bisphosphate + H2O <-> D-Glycero-D-manno-heptose1-phosphate + Phosphate  (cytosol)
   Genes: nmx:NMA510612_0435

15. D-glycero-D-manno-hepose 1-phosphate adenyltransferase, EC 2.7.7.70
   ATP + D-Glycero-D-manno-heptose1-phosphate -> ADP-D-glycero-D-manno-heptose + PPi  (cytosol)
   Genes: nmp:NMBB_2388

16. ADP-D-glycero-D-manno-heptose 6-epimerase, EC 5.1.3.20
   ADP-D-glycero-D-manno-heptose <-> ADP-L-glycero-D-manno-heptose  (cytosol)
   Genes: nmw:NMAA_0656

17. D-glycero-alpha-D-manno-heptose 7-phosphate aldose-ketose-isomerase, EC 5.3.1.28
   Sedoheptulose7-phosphate <-> (5R)-5-[(1R)-1-hydroxy-2-(phosphonatooxy)ethyl]-alpha-D-lyxopyranose  (cytosol)
   Genes: nme:NMB2090

18. Udp-2,3-Diacylglucosamine Pyrophosphatase, EC 3.6.1.54
   H2O + UDP-2,3-bis(3-hydroxytetradecanoyl)glucosamine -> 2 H+ + UMP + Lipid X  (cytosol)
   Genes: nmw:NMAA_0387

19. Udp-2,3-Bis(3-Hydroxytetradecanoyl)Glucosamine:2,3-Bis-(3-Hydroxytetradecanoyl)-Alpha-D-Glucosaminyl-1-Phosphate 2,3-Bis(3-Hydroxytetradecanoyl)-Glucosaminyltransferase, EC 2.4.1.182
   Lipid X + UDP-2,3-bis(3-hydroxytetradecanoyl)glucosamine <-> Lipid A disaccharide + UDP  (cytosol)
   Genes: nmh:NMBH4476_0196

20. Lipid-A 4'-Kinase, EC 2.7.1.130
   Lipid A disaccharide + ATP <-> ADP + H+ + Lipid IV(A)  (cytosol)
   Genes: nma:NMA0872 or vei:Veis_4893

Genes: nma:NMA0087, nmp:NMBB_0394, lyj:FKV23_08795, nma:NMA0875, nma:NMA0261, hor:Hore_18890, nmx:NMA510612_0435, bip:Bint_0589, nma:NMA0263, nmw:NMAA_1801, nma:NMA0872, vei:Veis_4893, nmp:NMBB_2388, nma:NMA1493, btrh:F543_17070, nmw:NMAA_0656, nmw:NMAA_1131, nmw:NMAA_0342, nme:NMB0825, nme:NMB2090, nmh:NMBH4476_0196, nmw:NMAA_0387

Subsystem: Lipopolysaccharide biosynthesis